A KEGG organism pathway
Organism: Enterobacter roggenkampii 35734 (Prokaryotes > Bacteria > Enterobacteria > Enterobacter)
Derived from the reference map by orthology, which does not show that the pathway is active here.
Only part of this genome's gene assignments is listed here.

Interactions and regulation (reference wiring, genes placed by orthology):
* Key: -> activation, -| inhibition, => induced expression, =| repressed expression, --- binding, -+- dissociation, ..> indirect effect, -/- lost interaction, ... state change.
* D-Glucose is linked to the complex of LI67_017325 [crr] + LI67_009675 [ptsG] (relation type not given)
* The complex of LI67_017325 [crr] + LI67_009675 [ptsG] is linked to D-Glucose 6-phosphate (relation type not given)
* D-Mannose is linked to LI67_012540 [manX] (relation type not given)
* LI67_012540 [manX] is linked to D-Mannose 6-phosphate (relation type not given)
* fruK is linked to beta-D-Fructose 1,6-bisphosphate (relation type not given)
* N-Acetyl-D-glucosamine is linked to LI67_007150 [nagE] (relation type not given)
* LI67_007150 [nagE] is linked to N-Acetyl-D-glucosamine 6-phosphate (relation type not given)
* Maltose/D-Glucose is linked to the complex of LI67_010750 [malX]/LI67_017900 [malX]/LI67_019090 [malX] + LI67_017325 [crr] (relation type not given)
* The complex of LI67_010750 [malX]/LI67_017900 [malX]/LI67_019090 [malX] + LI67_017325 [crr] is linked to Maltose 6'-phosphate/D-Glucose 6-phosphate (relation type not given)
* D-Glucose/D-Glucoside is linked to LI67_006330 [ptsG] (relation type not given)
* LI67_006330 [ptsG] is linked to D-Glucose 6-phosphate (relation type not given)
* Arbutin/Salicin/Cellobiose is linked to the complex of LI67_018835 [ascF] + LI67_017325 [crr] (relation type not given)
* The complex of LI67_018835 [ascF] + LI67_017325 [crr] is linked to Arbutin 6-phosphate/Salicin 6-phosphate/6-Phospho-beta-D-glucosyl-(1,4)-D-glucose (relation type not given)
* alpha,alpha-Trehalose is linked to LI67_017325 [crr] (relation type not given)
* LI67_017325 [crr] is linked to alpha,alpha'-Trehalose 6-phosphate (relation type not given)
* N-Acetylmuramate is linked to LI67_017325 [crr] (relation type not given)
* LI67_017325 [crr] is linked to N-Acetylmuramic acid 6-phosphate (relation type not given)
* D-Sorbitol is linked to the complex of srlE + srlA (relation type not given)
* The complex of srlE + srlA is linked to Sorbitol 6-phosphate (relation type not given)
* Cellobiose/Chitobiose is linked to LI67_001995 [celC] (relation type not given)
* LI67_001995 [celC] is linked to N,N'-Diacetylchitobiose 6'-phosphate/6-Phospho-beta-D-glucosyl-(1,4)-D-glucose (relation type not given)

Genes:
* fruK (LI67_016235): 1-phosphofructokinase [K00882; EC 2.7.1.56]
* LI67_018835: PTS cellobiose transporter subunit IIBC [K02753; EC 2.7.1.-]
* LI67_001995: PTS lactose transporter subunit IIA [K02759; EC 2.7.1.196, 2.7.1.205]
* LI67_017325: PTS glucose transporter subunit IIA [K02777; EC 2.7.1.-]
* LI67_009675: PTS glucose-specific subunit IIBC [K02779; EC 2.7.1.199]
* srlE (LI67_018770): glucitol/sorbitol PTS system EIIB component [K02782; EC 2.7.1.198]
* srlA (LI67_018765): glucitol/sorbitol PTS system EIIC component [K02783]
* LI67_010750: hypothetical protein [K02791; EC 2.7.1.199, 2.7.1.208]
* LI67_017900: PTS glucose transporter subunit IIBC [K02791; EC 2.7.1.199, 2.7.1.208]
* LI67_019090: PTS glucose transporter subunit IIB [K02791; EC 2.7.1.199, 2.7.1.208]
* LI67_012540: PTS mannose transporter subunit IIAB [K02794; EC 2.7.1.191]
* LI67_007150: PTS N-acetyl glucosamine transporter subunit IIABC [K02804; EC 2.7.1.193]
* LI67_006330: PTS N-acetylglucosamine transporter subunit IICB [K20118; EC 2.7.1.199]

This pathway is Phosphotransferase system (PTS) - Enterobacter roggenkampii 35734.
KEGG pathway ecls02060
Class: Environmental Information Processing > Membrane transport

The phosphoenolpyruvate (PEP)-dependent phosphotransferase system (PTS) is a major mechanism used by bacteria for uptake of carbohydrates, particularly hexoses, hexitols, and disaccharides, where the source of energy is from PEP. The PTS consists of two general components, enzyme I (EI) and histidine phosphocarrier protein (HPr), and of membrane-bound sugar specific permeases (enzymes II). Each enzyme II (EII) complex consists of one or two hydrophobic integral membrane domains (domains C and D) and two hydrophilic domains (domains A and B). EII complexes may exist as distinct proteins or as a single multidomain protein. The PTS catalyzes the uptake of carbohydrates and their conversion into their respective phosphoesters during transport. There are four successive phosphoryl transfers in the PTS. Initial autophosphorylation of EI, using PEP as a substrate, is followed by transfer of the phosphoryl group from EI to HPr. EIIA catalyzes the self-phosphoryl transfer from HPr after which the phosphoryl group is transferred to histidine or cysteine residues of EIIB. The sugar is transported through the membrane-bound EIIC and is phosphorylated by the appropriate sugar-specific EIIB.
